Klebsiella_variicola_Metacyc (JunGeng/Microbiota-D3): methylglyoxal degradation I
Organism: Klebsiella variicola
3 reactions and 5 genes.

reaction | equation | compartment | EC | gene rule | PMID
GLYOXII-RXN: S-lactoylglutathione hydrolase;glyoxalase II (cytoplasmic);hydroxyacylglutathione hydrolase | (R)-S-lactoylglutathione + H2O => (R)-lactate + glutathione + H+ | system | 3.1.2.6 | WP_008804024.1 or WP_008805253.1 or WP_008805870.1 | -
DLACTDEHYDROGFAD-RXN: D-lactate dehydrogenase | (R)-lactate + UQ => pyruvate + UQH2 | system | 1.1.5.12 | WP_008804046.1 | -
GLYOXI-RXN: glyoxalase I | (R)-S-lactoylglutathione <=> glutathione + methylglyoxal | system | 4.4.1.5 | WP_002907764.1 | -